Fructose and mannose metabolism in Cutibacterium acnes HL099PA1
Subsystem of AGORA2 Cutibacterium acnes HL099PA1, a genome-scale metabolic model of Cutibacterium acnes HL099PA1, version 2.01. It holds 20 reactions and 48 genes.

1. ATP:D-allose 6-phosphotransferase (A6PT)
   D-Allose + ATP <-> ADP + D-Allose 6-phosphate + proton  (cytosol)
   Genes: WP_002520522.1

2. D-Fructose 2-phosphate phosphatase (DF2PP)
   beta-D-Fructose 2-phosphate + Water <-> D-Fructose + proton + hydrogenphosphate  (cytosol)
   Genes: WP_032496928.1

3. Hexokinase (D-Fructose:ATP) (HEX7), EC 2.7.1.1, 2.7.1.4
   ATP + D-Fructose -> ADP + D-Fructose 6-phosphate + proton  (cytosol)

4. ADP:D-fructose-6-phosphate 1-phosphotransferase (ADP1P)
   ADP + D-Fructose 6-phosphate <-> AMP + D-Fructose 1,6-bisphosphate + proton  (cytosol)
   Genes: WP_002516803.1 or HMPREF9343_RS01155 or HMPREF9343_RS05875 or WP_002519790.1

5. Mannose-6-Phosphate Isomerase (MAN6PI), EC 5.3.1.8
   D-Mannose 6-phosphate <-> D-Fructose 6-phosphate  (cytosol)
   Genes: (HMPREF9343_RS09255 or HMPREF9343_RS01200 or HMPREF9343_RS10715) or (WP_002515893.1 or WP_002520050.1)

6. Ketohexokinase (KHK), EC 2.7.1.3
   ATP + D-Fructose -> ADP + D-Fructose 1-phosphate + proton  (cytosol)
   Genes: HMPREF9343_RS07645

7. D-Fructose 1-Phosphate D-Glyceraldehyde-3-Phosphate-Lyase (FBA2), EC 4.1.2.13
   D-Fructose 1-phosphate <-> Dihydroxyacetone phosphate + D-Glyceraldehyde  (cytosol)
   Genes: HMPREF9343_RS10965

8. Triokinase (TRIOK), EC 2.7.1.28
   ATP + D-Glyceraldehyde -> ADP + Glyceraldehyde 3-phosphate + proton  (cytosol)
   Genes: HMPREF9343_RS04510 or HMPREF9343_RS04215 or HMPREF9343_RS13665 or HMPREF9343_RS01500 or HMPREF9343_RS13140 or HMPREF9343_RS11710 or HMPREF9343_RS08145 or HMPREF9343_RS0112120 or HMPREF9343_RS0111765 or HMPREF9343_RS04205 or HMPREF9343_RS13135 or HMPREF9343_RS06930 or HMPREF9343_RS12590 or HMPREF9343_RS05990 or WP_073842130.1 or HMPREF9343_RS01040

9. xylose isomerase (XYLI2), EC 5.3.1.5
   D-glucose <-> D-Fructose  (cytosol)
   Genes: HMPREF9343_RS10465 or WP_002516362.1

10. ATP:erythritol 4-phosphotransferase (ETLPT)
   ATP + Erythritol <-> ADP + D-Erythritol 4-phosphate  (cytosol)
   Genes: WP_002519763.1 or HMPREF9343_RS01475

11. Fructose-2, 6-Bisphosphate 2-Phosphatase (FBP26), EC 3.1.3.46
   beta-D-fructofuranose 2,6-bisphosphate(4-) + Water -> D-Fructose 6-phosphate + hydrogenphosphate  (cytosol)
   Genes: HMPREF9343_RS10640 or HMPREF9343_RS10635 or HMPREF9343_RS10630

12. L-fucose isomerase (FCI), EC 5.3.1.25
   L-fucose <-> L-fuculose  (cytosol)
   Genes: HMPREF9343_RS03030 or HMPREF9343_RS03025

13. Fucokinase (FK), EC 2.7.1.52
   ATP + L-fucose -> ADP + L-Fucose 1-phosphate + proton  (cytosol)
   Genes: HMPREF9343_RS00500 or WP_002517521.1

14. mannose-1-phosphate guanylyltransferase (MAN1PT), EC 2.7.7.13
   GTP + proton + D-Mannose 1-phosphate -> GDP-alpha-D-mannose(2-) + Diphosphate  (cytosol)
   Genes: (HMPREF9343_RS06435 or WP_002516532.1) or (HMPREF9343_RS06435 or WP_002516532.1)

15. Alpha-galactosidase (EC 3.2.1.22) (MANA4)
   Water + mannotriose (beta-1,4) <-> D-Galactose + Melibiose  (cytosol)
   Genes: WP_075260157.1

16. mannitol:NAD+ 1-oxidoreductase (MNLOR)
   D-Mannitol + Nicotinamide adenine dinucleotide <-> proton + D-Mannose + Nicotinamide adenine dinucleotide - reduced  (cytosol)
   Genes: WP_002522459.1

17. Hexokinase (D-Mannose:ATP) (HEX4), EC 2.7.1.1, 2.7.1.7
   ATP + D-Mannose -> ADP + proton + D-Mannose 6-phosphate  (cytosol)

18. Phosphomannomutase (PMANM), EC 5.4.2.8
   D-Mannose 1-phosphate <-> D-Mannose 6-phosphate  (cytosol)
   Genes: WP_002516528.1

19. D-Sorbitol Dehydrogenase (D-Fructose Producing) (SBTD_D2), EC 1.1.1.14, 1.1.1.15
   Nicotinamide adenine dinucleotide + D-glucitol -> D-Fructose + proton + Nicotinamide adenine dinucleotide - reduced  (cytosol)
   Genes: HMPREF9343_RS04440

20. salicylaldehyde:NAD+ oxidoreductase (SCALDOR)
   Water + Nicotinamide adenine dinucleotide + Salicylaldehyde <-> 2 proton + Nicotinamide adenine dinucleotide - reduced + Salicylic acid, o-Hydroxybenzoic acid  (cytosol)
   Genes: WP_011183651.1 or HMPREF9343_RS09855